Lipids in an organism or community that the file does not name
Subsystem of GCF_964252475.1 (pascalaldo/bigg_models_data), a genome-scale metabolic model of an organism or community that the file does not name. It holds 4 reactions and 5 genes.
The model file names no subsystems; reactions are grouped by the subsystem or pathway that their identifiers have in BiGG, VMH, KEGG or MetaCyc, so a group may be only a fragment of its pathway.

1. Acetyl CoA C acyltransferase  decanoyl CoA, EC 2.3.1.16
   Acetyl-CoA + Decanoyl CoA <-> 3-Oxododecanoyl-CoA + CoA  (cytosol)

2. Acyl CoA dehydrogenase  decanoyl CoA, EC 1.3.99.3
   Decanoyl CoA + NAD+ <-> Trans-Dec-2-enoyl-CoA + H+ + NADH  (cytosol)
   Genes: CLOINNGCF_964252475_16920

3. Acyl-CoA dehydrogenase (hexadecanoyl-CoA)
   NAD+ + Palmitoyl-CoA (n-C16:0CoA) <-> H+ + Trans-Hexadec-2-enoyl-CoA + NADH  (cytosol)
   Genes: CLOINNGCF_964252475_16920

4. B-ketoacyl synthetase (n-C14:0), EC 2.3.1.41
   Acetyl-CoA + 17 H+ + 6 Malonyl CoA + 12 NADPH -> 6 CO2 + 7 CoA + 5 H2O + 12 NADP+ + Tetradecanoate (n-C14:0)  (cytosol)
   Genes: (CLOINNGCF_964252475_06265 and CLOINNGCF_964252475_06270 and CLOINNGCF_964252475_06275) or (CLOINNGCF_964252475_06265 and CLOINNGCF_964252475_06270 and CLOINNGCF_964252475_06275 and CLOINNGCF_964252475_06280)